Pathway: Peptidoglycan biosynthesis - Paenibacillus mucilaginosus K02
KEGG pathway pmw00550
Organism: Paenibacillus mucilaginosus K02 (Prokaryotes > Bacteria > Bacilli > Paenibacillus)
Projected from a reference pathway through KEGG orthologs, so not all of it need apply to this organism.
Class: Metabolism > Glycan biosynthesis and metabolism

Peptidoglycan is a macromolecule made of long aminosugar strands cross-linked by short peptides. It forms the cell wall in bacteria surrounding the cytoplasmic membrane. The glycan strands are typically comprised of repeating N-acetylglucosamine (GlcNAc) and N-acetylmuramic acid (MurNAc) disaccharides. Each MurNAc is linked to a peptide of three to five amino acid residues. Disaccharide subunits are first assembled on the cytoplasmic side of the bacterial membrane on a polyisoprenoid anchor (lipid I and II). Polymerization of disaccharide subunits by transglycosylases and cross-linking of glycan strands by transpeptidases occur on the other side of the membrane. Bacterial cell wall biosynthesis inhibitors form a major class of antibiotics.

Reactions
* UDP-N-acetyl-alpha-D-glucosamine => UDP-N-acetyl-3-(1-carboxyvinyl)-D-glucosamine. Phosphoenolpyruvate + UDP-N-acetyl-alpha-D-glucosamine <=> UDP-N-acetyl-3-(1-carboxyvinyl)-D-glucosamine + Orthophosphate (R00660, EC 2.5.1.7). Catalysed by UDP-N-acetylglucosamine 1-carboxyvinyltransferase: B2K_00335, B2K_14305, B2K_28045, B2K_40495.
* UDP-N-acetyl-3-(1-carboxyvinyl)-D-glucosamine => UDP-N-acetylmuramate. UDP-N-acetylmuramate + NAD+ <=> UDP-N-acetyl-3-(1-carboxyvinyl)-D-glucosamine + NADH + H+ (R03191, EC 1.3.1.98). Catalysed by UDP-N-acetylmuramate dehydrogenase: B2K_28050.
* UDP-N-acetylmuramate => UDP-N-acetylmuramoyl-L-alanine. ATP + UDP-N-acetylmuramate + L-Alanine <=> ADP + Orthophosphate + UDP-N-acetylmuramoyl-L-alanine (R03193, EC 6.3.2.8). Catalysed by UDP-N-acetylmuramate--alanine ligase: murC (B2K_30815).
* UDP-N-acetylmuramoyl-L-alanine => UDP-N-acetylmuramoyl-L-alanyl-D-glutamate. ATP + UDP-N-acetylmuramoyl-L-alanine + D-Glutamate <=> ADP + Orthophosphate + UDP-N-acetylmuramoyl-L-alanyl-D-glutamate (R02783, EC 6.3.2.9). Catalysed by UDP-N-acetylmuramoylalanine--D-glutamate ligase: murD (B2K_28065).
* UDP-N-acetylmuramoyl-L-alanyl-gamma-D-glutamyl-L-lysine + D-Alanyl-D-alanine => UDPMurNAc(oyl-L-Ala-D-gamma-Glu-L-Lys-D-Ala-D-Ala). ATP + UDP-N-acetylmuramoyl-L-alanyl-gamma-D-glutamyl-L-lysine + D-Alanyl-D-alanine <=> ADP + Orthophosphate + UDPMurNAc(oyl-L-Ala-D-gamma-Glu-L-Lys-D-Ala-D-Ala) (R04573, EC 6.3.2.10). Catalysed by UDP-N-acetylmuramoyl-tripeptide--D-alanyl-D-alanine ligase: B2K_28075.
* UDPMurNAc(oyl-L-Ala-D-gamma-Glu-L-Lys-D-Ala-D-Ala) + di-trans,poly-cis-Undecaprenyl phosphate => MurAc(oyl-L-Ala-D-gamma-Glu-L-Lys-D-Ala-D-Ala)-diphospho-undecaprenol. UDPMurNAc(oyl-L-Ala-D-gamma-Glu-L-Lys-D-Ala-D-Ala) + di-trans,poly-cis-Undecaprenyl phosphate <=> UMP + MurAc(oyl-L-Ala-D-gamma-Glu-L-Lys-D-Ala-D-Ala)-diphospho-undecaprenol (R05629, EC 2.7.8.13). Catalysed by phospho-N-acetylmuramoyl-pentapeptide-transferase: B2K_28070.
* MurAc(oyl-L-Ala-D-gamma-Glu-L-Lys-D-Ala-D-Ala)-diphospho-undecaprenol => Undecaprenyl-diphospho-N-acetylmuramoyl-(N-acetylglucosamine)-L-alanyl-gamma-D-glutamyl-L-lysyl-D-alanyl-D-alanine. MurAc(oyl-L-Ala-D-gamma-Glu-L-Lys-D-Ala-D-Ala)-diphospho-undecaprenol + UDP-N-acetyl-alpha-D-glucosamine <=> Undecaprenyl-diphospho-N-acetylmuramoyl-(N-acetylglucosamine)-L-alanyl-gamma-D-glutamyl-L-lysyl-D-alanyl-D-alanine + UDP (R05662, EC 2.4.1.227). Catalysed by UDP-N-acetylglucosamine--N-acetylmuramyl-(pentapeptide) pyrophosphoryl-undecaprenol N-acetylglucosamine transferase: B2K_28055.
* UDP-N-acetylmuramoyl-L-alanyl-D-glutamate => UDP-N-acetylmuramoyl-L-alanyl-gamma-D-glutamyl-meso-2,6-diaminopimelate. ATP + UDP-N-acetylmuramoyl-L-alanyl-D-glutamate + meso-2,6-Diaminoheptanedioate <=> ADP + Orthophosphate + UDP-N-acetylmuramoyl-L-alanyl-gamma-D-glutamyl-meso-2,6-diaminopimelate (R02788, EC 6.3.2.13). Catalysed by UDP-N-acetylmuramoyl-L-alanyl-D-glutamate--2,6-diaminopimelate ligase: B2K_28080.
* UDP-N-acetylmuramoyl-L-alanyl-gamma-D-glutamyl-meso-2,6-diaminopimelate + D-Alanyl-D-alanine => UDP-N-acetylmuramoyl-L-alanyl-D-glutamyl-6-carboxy-L-lysyl-D-alanyl-D-alanine. ATP + UDP-N-acetylmuramoyl-L-alanyl-gamma-D-glutamyl-meso-2,6-diaminopimelate + D-Alanyl-D-alanine <=> ADP + Orthophosphate + UDP-N-acetylmuramoyl-L-alanyl-D-glutamyl-6-carboxy-L-lysyl-D-alanyl-D-alanine (R04617, EC 6.3.2.10). Catalysed by UDP-N-acetylmuramoyl-tripeptide--D-alanyl-D-alanine ligase: B2K_28075.
* UDP-N-acetylmuramoyl-L-alanyl-D-glutamyl-6-carboxy-L-lysyl-D-alanyl-D-alanine + di-trans,poly-cis-Undecaprenyl phosphate => Undecaprenyl-diphospho-N-acetylmuramoyl-L-alanyl-D-glutamyl-meso-2,6-diaminopimeloyl-D-alanyl-D-alanine. UDP-N-acetylmuramoyl-L-alanyl-D-glutamyl-6-carboxy-L-lysyl-D-alanyl-D-alanine + di-trans,poly-cis-Undecaprenyl phosphate <=> UMP + Undecaprenyl-diphospho-N-acetylmuramoyl-L-alanyl-D-glutamyl-meso-2,6-diaminopimeloyl-D-alanyl-D-alanine (R05630, EC 2.7.8.13). Catalysed by phospho-N-acetylmuramoyl-pentapeptide-transferase: B2K_28070.
* Undecaprenyl-diphospho-N-acetylmuramoyl-L-alanyl-D-glutamyl-meso-2,6-diaminopimeloyl-D-alanyl-D-alanine => Undecaprenyl-diphospho-N-acetylmuramoyl-(N-acetylglucosamine)-L-alanyl-D-glutamyl-meso-2,6-diaminopimeloyl-D-alanyl-D-alanine. Undecaprenyl-diphospho-N-acetylmuramoyl-L-alanyl-D-glutamyl-meso-2,6-diaminopimeloyl-D-alanyl-D-alanine + UDP-N-acetyl-alpha-D-glucosamine <=> Undecaprenyl-diphospho-N-acetylmuramoyl-(N-acetylglucosamine)-L-alanyl-D-glutamyl-meso-2,6-diaminopimeloyl-D-alanyl-D-alanine + UDP (R05032, EC 2.4.1.227). Catalysed by UDP-N-acetylglucosamine--N-acetylmuramyl-(pentapeptide) pyrophosphoryl-undecaprenol N-acetylglucosamine transferase: B2K_28055.
* UDP-N-acetyl-3-(1-carboxyvinyl)-D-glucosamine => UDP-N-acetylmuramate. UDP-N-acetylmuramate + NADP+ <=> UDP-N-acetyl-3-(1-carboxyvinyl)-D-glucosamine + NADPH + H+ (R03192, EC 1.3.1.98). Catalysed by UDP-N-acetylmuramate dehydrogenase: B2K_28050.
* D-Alanine <=> D-Alanyl-D-alanine. ATP + 2 D-Alanine <=> ADP + Orthophosphate + D-Alanyl-D-alanine (R01150, EC 6.3.2.4). Catalysed by D-alanine-D-alanine ligase: B2K_02510.
* di-trans,poly-cis-Undecaprenol => di-trans,poly-cis-Undecaprenyl phosphate. ATP + di-trans,poly-cis-Undecaprenol <=> ADP + di-trans,poly-cis-Undecaprenyl phosphate (R05626, EC 2.7.1.66). Catalysed by undecaprenol kinase: B2K_28325.
* trans,trans-Farnesyl diphosphate => di-trans,poly-cis-Undecaprenyl diphosphate. trans,trans-Farnesyl diphosphate + 8 Isopentenyl diphosphate <=> di-trans,poly-cis-Undecaprenyl diphosphate + 8 Diphosphate (R06447, EC 2.5.1.31). Catalysed by undecaprenyl diphosphate synthase: B2K_26520.
* di-trans,poly-cis-Undecaprenyl diphosphate => di-trans,poly-cis-Undecaprenyl phosphate. di-trans,poly-cis-Undecaprenyl diphosphate + H2O <=> di-trans,poly-cis-Undecaprenyl phosphate + Orthophosphate (R05627, EC 3.6.1.27). Catalysed by undecaprenyl-diphosphatase: B2K_13175, B2K_35165; undecaprenyl-diphosphatase: B2K_03250.

Other genes on the map
* B2K_29700: penicillin-binding protein [K12555; EC 2.4.99.28, 3.4.16.4]
* B2K_40520: penicillin-binding protein [K12555; EC 2.4.99.28, 3.4.16.4]
* B2K_15885: penicillin-binding protein [K12555; EC 2.4.99.28, 3.4.16.4]
* B2K_36275: carboxypeptidase [K21464; EC 2.4.99.28, 3.4.16.4]
* B2K_05625: peptidoglycan glycosyltransferase [K05515; EC 3.4.16.4]
* B2K_05630: peptidoglycan glycosyltransferase [K05515; EC 3.4.16.4]
* B2K_28090: peptidoglycan glycosyltransferase [K08724]
* B2K_28085: stage V sporulation protein D [K08384]
* B2K_38210: D-alanyl-D-alanine carboxypeptidase [K07258; EC 3.4.16.4]
* B2K_15000: D-alanyl-D-alanine carboxypeptidase [K07258; EC 3.4.16.4]
* B2K_15100: peptidase M15 [K07258; EC 3.4.16.4]
* B2K_33145: peptidase M15 [K07260; EC 3.4.17.14]
* B2K_27335: carboxypeptidase [K03693]

Compounds on the reference map, across all species
UDP-N-acetyl-alpha-D-glucosamine; D-Alanine; trans,trans-Farnesyl diphosphate; UDP-N-acetylmuramoyl-L-alanyl-D-glutamate; D-Alanyl-D-alanine; UDP-N-acetylmuramate; UDP-N-acetylmuramoyl-L-alanine; di-trans,poly-cis-Undecaprenyl diphosphate; UDP-N-acetyl-3-(1-carboxyvinyl)-D-glucosamine; UDPMurNAc(oyl-L-Ala-D-gamma-Glu-L-Lys-D-Ala-D-Ala); MurAc(oyl-L-Ala-D-gamma-Glu-L-Lys-D-Ala-D-Ala)-diphospho-undecaprenol; UDP-N-acetylmuramoyl-L-alanyl-gamma-D-glutamyl-meso-2,6-diaminopimelate; UDP-N-acetylmuramoyl-L-alanyl-D-glutamyl-6-carboxy-L-lysyl-D-alanyl-D-alanine; UDP-N-acetylmuramoyl-L-alanyl-gamma-D-glutamyl-L-lysine; Undecaprenyl-diphospho-N-acetylmuramoyl-(N-acetylglucosamine)-L-alanyl-gamma-D-glutamyl-L-lysyl-D-alanyl-D-alanine; Undecaprenyl-diphospho-N-acetylmuramoyl-(N-acetylglucosamine)-L-alanyl-D-isoglutaminyl-L-lysyl-D-alanyl-D-alanine; Undecaprenyl-diphospho-N-acetylmuramoyl-(N-acetylglucosamine)-L-alanyl-D-isoglutaminyl-L-lysyl-(glycyl)5-D-alanyl-D-alanine; Crosslinked peptidoglycan; Undecaprenyl-diphospho-N-acetylmuramoyl-L-alanyl-D-glutamyl-meso-2,6-diaminopimeloyl-D-alanyl-D-alanine; Undecaprenyl-diphospho-N-acetylmuramoyl-(N-acetylglucosamine)-L-alanyl-D-glutamyl-meso-2,6-diaminopimeloyl-D-alanyl-D-alanine; Undecaprenyl-diphospho-N-acetylmuramoyl-(N-acetylglucosamine)-L-alanyl-D-isoglutaminyl-L-lysyl-(glycyl)-D-alanyl-D-alanine; Undecaprenyl-diphospho-N-acetylmuramoyl-(N-acetylglucosamine)-L-alanyl-D-isoglutaminyl-L-lysyl-(glycyl)3-D-alanyl-D-alanine; Undecaprenyl-diphospho-N-acetylmuramoyl-(N-acetylglucosamine)-L-alanyl-gamma-D-glutamyl-L-lysyl-(L-alanyl-L-alanyl)-D-alanyl-D-alanine; Undecaprenyl-diphospho-N-acetylmuramoyl-(N-acetylglucosamine)-L-alanyl-gamma-D-glutamyl-L-lysyl-(L-alanyl)-D-alanyl-D-alanine; di-trans,poly-cis-Undecaprenyl phosphate; di-trans,poly-cis-Undecaprenol; UDP-N-acetyl-alpha-D-muramoyl-L-alanyl-L-glutamate

Related pathways
* D-Amino acid metabolism; Amino sugar and nucleotide sugar metabolism; Terpenoid backbone biosynthesis
